4-amino-2-methyl-5-diphosphomethylpyrimidine biosynthesis II in an organism or community that the file does not name
Subsystem of output_orthofinder_from_HS (PaulineGHG/aucomana), a genome-scale metabolic model of an organism or community that the file does not name. It holds 5 reactions and 5 genes.

- ATP + pyridoxine -> H+ + ADP + pyridoxine 5'-phosphate in the cytosol. pyridoxal kinase, encoded by (c2953) or (c2028).
- dioxygen + pyridoxine 5'-phosphate -> hydrogen peroxide + pyridoxal 5'-phosphate in the cytosol. pyridoxamine 5'-phosphate oxidase, encoded by c2030.
- 5-phospho-β-D-ribosylamine + L-glutamate + diphosphate <-> 5-phospho-α-D-ribose 1-diphosphate + L-glutamine + H2O in the cytosol. amidophosphoribosyltransferase, encoded by c2856.
- pyridoxal + ATP -> H+ + ADP + pyridoxal 5'-phosphate in the cytosol. pyridoxal kinase, encoded by (c2953) or (c2028).
- 4-amino-2-methyl-5-(phosphooxymethyl)pyrimidine + ATP -> 4-amino-2-methyl-5-(diphosphooxymethyl)pyrimidine + ADP in the cytosol. phosphomethylpyrimidine kinase, encoded by c2630.

Genes: c2953, c2028, c2030, c2856, c2630